GCA_000026225.1 (dienerlab/2026_strain_course): D-sorbitol degradation I
Organism: an organism or community that the file does not name
3 reactions and 1 gene.

- ATP + D-Fructose → H+ + ADP + D-fructose-6-phosphate in the cytosol. ATP:D-fructose 6-phosphotransferase (EC 2.7.1.1, 2.7.1.2), encoded by CU928158_2_718. KEGG R00760; MetaNetX MNXR106668.
- ATP + D-Fructose → H+ + ADP + 6-O-phosphonato-beta-D-fructofuranose in the cytosol. ATP:D-fructose 6-phosphotransferase (EC 2.7.1.1, 2.7.1.2), encoded by CU928158_2_718.
- ATP + FRUCTOSE → H+ + ADP + 6-O-phosphonato-beta-D-fructofuranose in the cytosol. ATP:D-fructose 6-phosphotransferase (EC 2.7.1.1, 2.7.1.2), encoded by CU928158_2_718.